Phenylalanine metabolism in [Acinetobacter] sp. N54.MGS-139 / Proteobacteria bacterium CAG:139 (metagenomic species pangenome msp_0202)
Subsystem of Gut microbiome atlas model msp_0202, a genome-scale metabolic model of [Acinetobacter] sp. N54.MGS-139 / Proteobacteria bacterium CAG:139 (metagenomic species pangenome msp_0202). It holds 4 reactions.
The model file names no subsystems; reactions are grouped by the subsystem or pathway that their identifiers have in BiGG, VMH, KEGG or MetaCyc, so a group may be only a fragment of its pathway.

1. L-Phenylalanine:2-oxoglutarate aminotransferase (rxn00493), EC 2.6.1.1, 2.6.1.1, 2.6.1.9, 2.6.1.5, 2.6.1.57, 2.6.1.58, 2.6.1.9
   2-Oxoglutarate + L-Phenylalanine ⇌ L-Glutamate + Phenylpyruvate  (cytosol)

2. N-Benzoylglycine amidohydrolase (rxn01037), EC 3.5.1.32
   H2O + Hippurate ⇌ Glycine + Benzoate  (cytosol)

3. 2-phenylacetamide amidohydrolase (rxn01843), EC 3.5.1.4
   H2O + H+ + 2-Phenylacetamide ⇌ NH3 + PACT  (cytosol)

4. (3S)-3-hydroxyacyl-CoA hydro-lyase (rxn04751), EC 4.2.1.17
   H2O + 5-Carboxy-2-pentenoyl-CoA → (3S)-3-Hydroxyadipyl-CoA  (cytosol)